iCN718 strain model 470.1869: Tyrosine metabolism
Organism: Acinetobacter baumannii strain 470.1869
17 reactions and 38 genes.

- 5-Carboxymethyl-2-hydroxymuconate => 5-Carboxy-2-oxohept-3-enedioate in the cytosol. 5 carboxymethyl 2 hydroxymuconate delta isomerase (EC 5.3.3.10), encoded by ABAYE1465.
- 4 Maleylacetoacetate C8H6O6 => 4 Fumarylacetoacetate C8H6O6 in the cytosol. Maleylacetoacetate isomerase (EC 5.2.1.2), encoded by ABAYE0067.
- 4 Fumarylacetoacetate C8H6O6 + H2O <=> Acetoacetate + Fumarate + H+ in the cytosol. Fumarylacetoacetase (EC 3.7.1.2), encoded by ABAYE0068.
- 3,4-Dihydroxymandelaldehyde + H+ + Nicotinamide adenine dinucleotide - reduced <=> 3,4-Dihydroxyphenylethyleneglycol + Nicotinamide adenine dinucleotide in the cytosol. 3,4-Dihydroxyphenylethyleneglycol NAD+ oxidoreductase (EC 1.1.1.1), encoded by ABAYE0763 or ABAYE1463 or ABAYE1522 or ABAYE1861 or p2ABAYE0004 or p3ABAYE0020 or p3ABAYE0024.
- 2-Oxoglutarate + L-Tyrosine <=> 3-(4-Hydroxyphenyl)pyruvate + L-Glutamate in the cytosol. Tyrosine transaminase (EC 2.6.1.1, 2.6.1.5, 2.6.1.57), encoded by ABAYE3130 or ABAYE3795 or ABAYE0951.
- 3-(4-Hydroxyphenyl)pyruvate + O2 => CO2 + Homogentisate in the cytosol. 4 Hydroxyphenylpyruvateoxygen oxidoreductase (EC 1.13.11.27), encoded by ABAYE0064.
- Homogentisate + Nicotinamide adenine dinucleotide phosphate - reduced + O2 <=> CO2 + Genald + Nicotinamide adenine dinucleotide phosphate in the cytosol. HGENT, no gene assigned.
- Nicotinamide adenine dinucleotide - reduced + O2 + Tyramine <=> Dopamine + Nicotinamide adenine dinucleotide in the cytosol. FBFM2, encoded by ABAYE0129 or ABAYE0435 or ABAYE2606 or ABAYE2614.
- Dopamine + O2 <=> 3,4-Dihydroxyphenylacetaldehyde + Hydrogen peroxide + Ammonium in the cytosol. CAOPT3, encoded by tynA.
- 2-L-Carboxy-2,3-dihydroindole-5,6-quinone + H+ <=> CO2 + Dopamine in the cytosol. DPCHR, encoded by ABAYE1027.
- CO2 + Dopamine <=> Dhi562 in the cytosol. DHI56, no gene assigned.
- 4-Hydroxyphenylacetaldehyde + Nicotinamide adenine dinucleotide phosphate - reduced + O2 <=> S)-4-Hydroxymandelonitrile + Nicotinamide adenine dinucleotide phosphate in the cytosol. FBFM3, encoded by ABAYE0129 or ABAYE0435 or ABAYE2606 or ABAYE2614.
- H2O + H+ + 3-hydroxyphenylacetate + Nicotinamide adenine dinucleotide - reduced + O2 <=> 3-4-Dihydroxyphenylacetate + Nicotinamide adenine dinucleotide in the cytosol. FLAVO2, encoded by ABAYE3078.
- 4-Hydroxyphenylacetate + H+ + Nicotinamide adenine dinucleotide - reduced + O2 <=> 3-4-Dihydroxyphenylacetate + H2O + Nicotinamide adenine dinucleotide in the cytosol. 4 hydroxyphenylacetate 3 monooxygenase nadh (EC 1.14.14.9), encoded by ABAYE3078.
- O2 + Tyramine <=> 4-Hydroxyphenylacetate + Hydrogen peroxide + Ammonium in the cytosol. CAOPT2, encoded by tynA.
- N-methyltyraminium + S-Adenosyl-L-methionine <=> Hordenine + S-Adenosyl-L-homocysteine in the cytosol. OMP, encoded by ABAYE0624 or ABAYE2481 or ABAYE2566 or ABAYE2771 or ABAYE2871.
- Glycine + 4 Hydroxyphenylacetyl CoA C29H42N7O18P3S <=> Coenzyme A + 4-Hydroxyphenylacetylglycine in the cytosol. BKCT, encoded by ABAYE0497 or ABAYE0625 or ABAYE1513 or ABAYE1675 or ABAYE1715 or ABAYE2153 or ABAYE2367 or ABAYE2457 or ABAYE2483 or ABAYE3572 or ABAYE3588 or ABAYE3697.